tRNA charging in an organism or community that the file does not name
Subsystem of iSMUL-20150520-smul33 (euba/BacArena), a genome-scale metabolic model of an organism or community that the file does not name. It holds 5 reactions and 6 genes.

- H+ + L-phenylalanine + tRNA-Phe-GAA + ATP => charged tRNA-Phe-GAA + AMP + diphosphate in the cytosol. Phenylalanine-tRNA ligase EC-6.1.1.20, encoded by SMUL_0794 and SMUL_0795.
- ATP + tRNA-Cys-GCA + L-cysteine + H+ => AMP + charged tRNA-Cys-GCA + diphosphate in the cytosol. Cysteine-tRNA ligase EC-6.1.1.16, encoded by SMUL_1474.
- H+ + ATP + L-tryptophan + tRNA-Trp-CCA => AMP + diphosphate + charged tRNA-Trp-CCA in the cytosol. Tryptophan-tRNA ligase EC-6.1.1.2, encoded by SMUL_2452.
- H+ + ATP + tRNA-His-GTG + L-histidine => AMP + diphosphate + charged tRNA-His-GTG in the cytosol. Histidine-tRNA ligase EC-6.1.1.21, encoded by SMUL_1657.
- ATP + L-tyrosine + tRNA-Tyr-GTA + H+ => AMP + diphosphate + charged tRNA-Tyr-GTA in the cytosol. Tyrosine-tRNA ligase EC-6.1.1.1, encoded by SMUL_0853.